Geraniol degradation in an organism or community that the file does not name
Subsystem of Prevotella_SEED_model (itsamit/BovineGut), a genome-scale metabolic model of an organism or community that the file does not name. It holds 3 reactions and 1 gene.
The model file names no subsystems; reactions are grouped by the subsystem or pathway that their identifiers have in BiGG, VMH, KEGG or MetaCyc, so a group may be only a fragment of its pathway.

reaction | equation | compartment | EC | gene rule | PMID
rxn07875_c0: rxn07875 | H2O + NAD + Geranial <-> NADH + 2 H+ + Geranic acid | cytosol_0 | 1.2.1.-, 1.2.1.86 | fig|6666666.670881.peg.47 | -
rxn07876_c0: rxn07876 | H2O + NAD + (R)-(+)-Citronellal <-> NADH + 2 H+ + Citronellate | cytosol_0 | 1.2.1.- | fig|6666666.670881.peg.47 | -
rxn07885_c0: rxn07885 | H2O + NAD + (S)-(-)-Citronellal <-> NADH + 2 H+ + Citronellate | cytosol_0 | 1.2.1.- | fig|6666666.670881.peg.47 | -